Metabolic pathways - Zobellia galactanivorans (part 4 of 8)
KEGG pathway zga01100
Organism: Zobellia galactanivorans (Prokaryotes > Bacteria > Bacteroidota > Zobellia)
Projected from a reference pathway through KEGG orthologs, so not all of it need apply to this organism.

Riboflavin biosynthesis, plants and bacteria, GTP => riboflavin/FMN/FAD (module M00125, partly present)
(7) 6,7-Dimethyl-8-(D-ribityl)lumazine <=> Riboflavin. 2 6,7-Dimethyl-8-(D-ribityl)lumazine <=> Riboflavin + 5-Amino-6-(1-D-ribitylamino)uracil (R00066, EC 2.5.1.9). Catalysed by riboflavin synthase: ribE (ZOBELLIA_1613).
(8) Riboflavin <=> FMN. ATP + Riboflavin <=> ADP + FMN (R00549, EC 2.7.1.26). Catalysed by riboflavin kinase / FMN adenylyltransferase: ribF (ZOBELLIA_2136).
(9) FMN <=> FAD. ATP + FMN <=> Diphosphate + FAD (R00161, EC 2.7.7.2). Catalysed by riboflavin kinase / FMN adenylyltransferase: ribF.

Menaquinone biosynthesis, chorismate (+ polyprenyl-PP) => menaquinol (module M00116, partly present)
(1) Chorismate <=> Isochorismate (R01717, EC 5.4.4.2). Catalysed by isochorismate synthase: menF (ZOBELLIA_4020).
(2) Isochorismate <=> 2-Succinyl-5-enolpyruvyl-6-hydroxy-3-cyclohexene-1-carboxylate. Isochorismate + 2-Oxoglutarate <=> 2-Succinyl-5-enolpyruvyl-6-hydroxy-3-cyclohexene-1-carboxylate + CO2 (R08165, EC 2.2.1.9). Catalysed by 2-succinyl-5-enolpyruvyl-6-hydroxy-3-cyclohexene-1-carboxylate synthase: menD (ZOBELLIA_4021).
(3) 2-Succinyl-5-enolpyruvyl-6-hydroxy-3-cyclohexene-1-carboxylate <=> (1R,6R)-6-Hydroxy-2-succinylcyclohexa-2,4-diene-1-carboxylate. Reaction R08166. No gene is listed for this step.
(4) (1R,6R)-6-Hydroxy-2-succinylcyclohexa-2,4-diene-1-carboxylate <=> 2-Succinylbenzoate. 2-Succinylbenzoate + H2O <=> (1R,6R)-6-Hydroxy-2-succinylcyclohexa-2,4-diene-1-carboxylate (R04031, EC 4.2.1.113). Catalysed by o-succinylbenzoate synthase: menC (ZOBELLIA_4029).
(5) 2-Succinylbenzoate <=> 2-Succinylbenzoyl-CoA. ATP + 2-Succinylbenzoate + CoA <=> AMP + Diphosphate + 2-Succinylbenzoyl-CoA (R04030, EC 6.2.1.26). Catalysed by o-succinylbenzoate---CoA ligase: menE (ZOBELLIA_4031).
(6) 2-Succinylbenzoyl-CoA <=> 1,4-Dihydroxy-2-naphthoyl-CoA. 2-Succinylbenzoyl-CoA <=> 1,4-Dihydroxy-2-naphthoyl-CoA + H2O (R07263, EC 4.1.3.36). Catalysed by naphthoate synthase: menB (ZOBELLIA_4167).
(7) 1,4-Dihydroxy-2-naphthoyl-CoA <=> 1,4-Dihydroxy-2-naphthoate. 1,4-Dihydroxy-2-naphthoyl-CoA + H2O <=> 1,4-Dihydroxy-2-naphthoate + CoA (R07262, EC 3.1.2.28). Catalysed by 1,4-dihydroxy-2-naphthoyl-CoA hydrolase: ZOBELLIA_4019.
(8) 1,4-Dihydroxy-2-naphthoate + all-trans-Polyprenyl diphosphate <=> Demethylmenaquinol. all-trans-Polyprenyl diphosphate + 1,4-Dihydroxy-2-naphthoate <=> Demethylmenaquinol + Diphosphate + CO2 (R10757, EC 2.5.1.74). Catalysed by 1,4-dihydroxy-2-naphthoate polyprenyltransferase: menA (ZOBELLIA_4025).
(9) Demethylmenaquinol <=> Menaquinol. Demethylmenaquinol + S-Adenosyl-L-methionine <=> Menaquinol + S-Adenosyl-L-homocysteine (R09736, EC 2.1.1.163). Catalysed by demethylmenaquinone methyltransferase / 2-methoxy-6-polyprenyl-1,4-benzoquinol methylase: menG_ubiE (ZOBELLIA_760).

Methionine biosynthesis, aspartate => homoserine => methionine (module M00017, partly present)
(1) L-Aspartate <=> 4-Phospho-L-aspartate. Reaction R00480 (lysC, thrA, metX), as in step 1 of module M00527.
(2) 4-Phospho-L-aspartate <=> L-Aspartate 4-semialdehyde. Reaction R02291 (asdA), as in step 2 of module M00527.
(3) L-Aspartate 4-semialdehyde <=> L-Homoserine. Reaction R01773 (thrA, metX), as in step 3 of module M00018. Alternatively: Reaction R01775 (thrA, metX), as in step 3 of module M00018.
(4) L-Homoserine <=> O-Succinyl-L-homoserine. Reaction R01777. No gene is listed for this step.
(5) O-Succinyl-L-homoserine <=> L-Cystathionine. Reaction R03260. No gene is listed for this step.
(6) From the product of step 3: L-Homoserine <=> O-Phospho-L-homoserine. Reaction R01771 (thrB), as in step 4 of module M00018.
(7) O-Phospho-L-homoserine <=> L-Cystathionine. Reaction R13363. No gene is listed for this step.
(8) L-Cystathionine <=> L-Homocysteine. L-Cystathionine + H2O <=> L-Homocysteine + Ammonia + Pyruvate (R01286, EC 4.4.1.13). Catalysed by cysteine-S-conjugate beta-lyase: metC (ZOBELLIA_4001).
(9) L-Homocysteine <=> L-Methionine. 5-Methyltetrahydrofolate + L-Homocysteine <=> Tetrahydrofolate + L-Methionine (R00946, EC 2.1.1.13). Catalysed by 5-methyltetrahydrofolate--homocysteine methyltransferase: metH (ZOBELLIA_836), metH (ZOBELLIA_837). Alternatively: 5-Methyltetrahydropteroyltri-L-glutamate + L-Homocysteine <=> Tetrahydropteroyltri-L-glutamate + L-Methionine (R04405, EC 2.1.1.14). Catalysed by 5-methyltetrahydropteroyltriglutamate--homocysteine methyltransferase: metE (ZOBELLIA_122).

Pimeloyl-ACP biosynthesis, BioC-BioH pathway, malonyl-ACP => pimeloyl-ACP (module M00572, partly present)
(1) Malonyl-[acyl-carrier protein] <=> Malonyl-[acp] methyl ester. Reaction R09543. No gene is listed for this step.
(2) Malonyl-[acp] methyl ester <=> 3-Ketoglutaryl-[acp] methyl ester. Malonyl-[acp] methyl ester + Malonyl-[acyl-carrier protein] <=> 3-Ketoglutaryl-[acp] methyl ester + CO2 + Acyl-carrier protein (R10115, EC 2.3.1.179, 2.3.1.41). Catalysed by 3-oxoacyl-[acyl-carrier-protein] synthase I: fabB4, fabB5; 3-oxoacyl-[acyl-carrier-protein] synthase II: fabB2, fabB3, fabB6.
(3) 3-Ketoglutaryl-[acp] methyl ester <=> 3-Hydroxyglutaryl-[acp] methyl ester. 3-Ketoglutaryl-[acp] methyl ester + NADPH + H+ <=> 3-Hydroxyglutaryl-[acp] methyl ester + NADP+ (R10116, EC 1.1.1.100). Catalysed by 3-oxoacyl-[acyl-carrier protein] reductase: ZOBELLIA_1103, fabG2, ZOBELLIA_2482, ZOBELLIA_2622, ZOBELLIA_279, fabG1.
(4) 3-Hydroxyglutaryl-[acp] methyl ester <=> Enoylglutaryl-[acp] methyl ester. 3-Hydroxyglutaryl-[acp] methyl ester <=> Enoylglutaryl-[acp] methyl ester + H2O (R10117, EC 4.2.1.59). Catalysed by 3-hydroxyacyl-[acyl-carrier-protein] dehydratase: fabZ1, fabZ3.
(5) Enoylglutaryl-[acp] methyl ester <=> Glutaryl-[acp] methyl ester. Enoylglutaryl-[acp] methyl ester + NADPH + H+ <=> Glutaryl-[acp] methyl ester + NADP+ (R10118, EC 1.3.1.10). Catalysed by enoyl-[acyl-carrier protein] reductase I: fabI.
(6) Glutaryl-[acp] methyl ester <=> 3-Ketopimeloyl-[acp] methyl ester. Glutaryl-[acp] methyl ester + Malonyl-[acyl-carrier protein] <=> 3-Ketopimeloyl-[acp] methyl ester + CO2 + Acyl-carrier protein (R10119, EC 2.3.1.179, 2.3.1.41). Catalysed by 3-oxoacyl-[acyl-carrier-protein] synthase I: fabB4, fabB5; 3-oxoacyl-[acyl-carrier-protein] synthase II: fabB2, fabB3, fabB6.
(7) 3-Ketopimeloyl-[acp] methyl ester <=> 3-Hydroxypimeloyl-[acp] methyl ester. 3-Ketopimeloyl-[acp] methyl ester + NADPH + H+ <=> 3-Hydroxypimeloyl-[acp] methyl ester + NADP+ (R10120, EC 1.1.1.100). Catalysed by 3-oxoacyl-[acyl-carrier protein] reductase: ZOBELLIA_1103, fabG2, ZOBELLIA_2482, ZOBELLIA_2622, ZOBELLIA_279, fabG1.
(8) 3-Hydroxypimeloyl-[acp] methyl ester <=> Enoylpimeloyl-[acp] methyl ester. 3-Hydroxypimeloyl-[acp] methyl ester <=> Enoylpimeloyl-[acp] methyl ester + H2O (R10121, EC 4.2.1.59). Catalysed by 3-hydroxyacyl-[acyl-carrier-protein] dehydratase: fabZ1, fabZ3.
(9) Enoylpimeloyl-[acp] methyl ester <=> Pimeloyl-[acyl-carrier protein] methyl ester. Enoylpimeloyl-[acp] methyl ester + NADPH + H+ <=> Pimeloyl-[acyl-carrier protein] methyl ester + NADP+ (R10122, EC 1.3.1.10). Catalysed by enoyl-[acyl-carrier protein] reductase I: fabI.
(10) Pimeloyl-[acyl-carrier protein] methyl ester <=> Pimeloyl-[acyl-carrier protein]. Reaction R09725. No gene is listed for this step.

Siroheme biosynthesis, glutamyl-tRNA => siroheme (module M00846, partly present)
(1) L-Glutamyl-tRNA(Glu) <=> (S)-4-Amino-5-oxopentanoate. Reaction R04109 (hemA), as in step 2 of module M00121.
(2) (S)-4-Amino-5-oxopentanoate <=> 5-Aminolevulinate. Reaction R02272 (hemL), as in step 3 of module M00121.
(3) 5-Aminolevulinate <=> Porphobilinogen. Reaction R00036 (hemB), as in step 4 of module M00121.
(4) Porphobilinogen <=> Hydroxymethylbilane. Reaction R00084 (hemCD), as in step 5 of module M00121.
(5) Hydroxymethylbilane <=> Uroporphyrinogen III. Reaction R03165 (hemD), as in step 6 of module M00121.
(6) Uroporphyrinogen III <=> Precorrin 2. 2 S-Adenosyl-L-methionine + Uroporphyrinogen III <=> 2 S-Adenosyl-L-homocysteine + Precorrin 2 (R03194, EC 2.1.1.107). Catalysed by uroporphyrin-III C-methyltransferase: cobA2 (ZOBELLIA_1635), cobA1 (ZOBELLIA_840).
(7) Precorrin 2 <=> Sirohydrochlorin. Precorrin 2 + NAD+ <=> Sirohydrochlorin + NADH + H+ (R03947, EC 1.3.1.76). Catalysed by precorrin-2 dehydrogenase: sirC (ZOBELLIA_1640).
(8) Sirohydrochlorin <=> Siroheme. Reaction R02864. No gene is listed for this step.

NAD biosynthesis, tryptophan => quinolinate => NAD (module M00912, partly present)
(1) L-Tryptophan <=> L-Formylkynurenine. L-Tryptophan + Oxygen <=> L-Formylkynurenine (R00678, EC 1.13.11.11). Catalysed by tryptophan 2,3-dioxygenase: tdoA2 (ZOBELLIA_1440), tdoA1 (ZOBELLIA_300).
(2) L-Formylkynurenine <=> L-Kynurenine. Reaction R01959. No gene is listed for this step.
(3) L-Kynurenine <=> 3-Hydroxy-L-kynurenine. L-Kynurenine + Oxygen + NADPH + H+ <=> 3-Hydroxy-L-kynurenine + NADP+ + H2O (R01960, EC 1.14.13.9). Catalysed by kynurenine 3-monooxygenase: kmoA (ZOBELLIA_717).
(4) 3-Hydroxy-L-kynurenine <=> 3-Hydroxyanthranilate. 3-Hydroxy-L-kynurenine + H2O <=> 3-Hydroxyanthranilate + L-Alanine (R02668, EC 3.7.1.3). Catalysed by kynureninase: kynU (ZOBELLIA_722).
(5) 3-Hydroxyanthranilate <=> 2-Amino-3-carboxymuconate semialdehyde. 3-Hydroxyanthranilate + Oxygen <=> 2-Amino-3-carboxymuconate semialdehyde (R02665, EC 1.13.11.6). Catalysed by 3-hydroxyanthranilate 3,4-dioxygenase: nbaC (ZOBELLIA_1477).
(6) 2-Amino-3-carboxymuconate semialdehyde <=> Quinolinate. Quinolinate + H2O <=> 2-Amino-3-carboxymuconate semialdehyde (R04293). Non-enzymatic.
(7) Quinolinate <=> Nicotinate D-ribonucleotide. Nicotinate D-ribonucleotide + Diphosphate + CO2 <=> Quinolinate + 5-Phospho-alpha-D-ribose 1-diphosphate (R03348, EC 2.4.2.19). Catalysed by nicotinate-nucleotide pyrophosphorylase (carboxylating): nadC (ZOBELLIA_32).
(8) Nicotinate D-ribonucleotide <=> Deamino-NAD+. ATP + Nicotinate D-ribonucleotide <=> Diphosphate + Deamino-NAD+ (R03005, EC 2.7.7.18). Catalysed by nicotinate-nucleotide adenylyltransferase: nadD (ZOBELLIA_1927).
(9) Deamino-NAD+ <=> NAD+. ATP + Deamino-NAD+ + Ammonia <=> AMP + Diphosphate + NAD+ (R00189, EC 6.3.1.5). Catalysed by NAD+ synthase: nadE (ZOBELLIA_810).

Thiamine biosynthesis, prokaryotes, AIR (+ DXP/tyrosine) => TMP/TPP (module M00127, partly present)
(1) Sulfur-carrier protein <=> Adenylyl-[sulfur-carrier protein]. Reaction R07459. No gene is listed for this step.
(2) Adenylyl-[sulfur-carrier protein] <=> Thiocarboxy-[sulfur-carrier protein]. Reaction R07461. No gene is listed for this step.
(3) New starting compound: L-Tyrosine <=> Iminoglycine. L-Tyrosine + S-Adenosyl-L-methionine + Reduced acceptor <=> Iminoglycine + 4-Cresol + 5'-Deoxyadenosine + L-Methionine + Acceptor (R10246, EC 4.1.99.19). Catalysed by 2-iminoacetate synthase: thiH (ZOBELLIA_3658).
(4) 1-Deoxy-D-xylulose 5-phosphate + Iminoglycine + Thiocarboxy-[sulfur-carrier protein] <=> 2-[(2R,5Z)-2-Carboxy-4-methylthiazol-5(2H)-ylidene]ethyl phosphate. 1-Deoxy-D-xylulose 5-phosphate + Iminoglycine + Thiocarboxy-[sulfur-carrier protein] <=> 2-[(2R,5Z)-2-Carboxy-4-methylthiazol-5(2H)-ylidene]ethyl phosphate + Sulfur-carrier protein + 2 H2O (R10247, EC 2.8.1.10). Catalysed by thiazole synthase: thiG (ZOBELLIA_3657).
(5) 2-[(2R,5Z)-2-Carboxy-4-methylthiazol-5(2H)-ylidene]ethyl phosphate <=> 2-(2-Carboxy-4-methylthiazol-5-yl)ethyl phosphate. Reaction R09977. No gene is listed for this step.
(6) New starting compound: Aminoimidazole ribotide <=> 4-Amino-2-methyl-5-(phosphooxymethyl)pyrimidine. Aminoimidazole ribotide + S-Adenosyl-L-methionine <=> 4-Amino-2-methyl-5-(phosphooxymethyl)pyrimidine + 5'-Deoxyadenosine + L-Methionine + Formate + CO (R03472, EC 4.1.99.17). Catalysed by phosphomethylpyrimidine synthase: thiC (ZOBELLIA_3654).
(7) 4-Amino-2-methyl-5-(phosphooxymethyl)pyrimidine <=> 4-Amino-5-hydroxymethyl-2-methylpyrimidine diphosphate. ATP + 4-Amino-2-methyl-5-(phosphooxymethyl)pyrimidine <=> ADP + 4-Amino-5-hydroxymethyl-2-methylpyrimidine diphosphate (R04509, EC 2.7.4.7). Catalysed by hydroxymethylpyrimidine/phosphomethylpyrimidine kinase: thiD (ZOBELLIA_3646).
(8) 4-Amino-5-hydroxymethyl-2-methylpyrimidine diphosphate + 2-(2-Carboxy-4-methylthiazol-5-yl)ethyl phosphate <=> Thiamin monophosphate. 4-Amino-5-hydroxymethyl-2-methylpyrimidine diphosphate + 2-(2-Carboxy-4-methylthiazol-5-yl)ethyl phosphate <=> Thiamin monophosphate + Diphosphate + CO2 (R10712, EC 2.5.1.3). Catalysed by thiamine-phosphate pyrophosphorylase: ZOBELLIA_3655, thiE (ZOBELLIA_3656).
(9) Thiamin monophosphate <=> Thiamin diphosphate. ATP + Thiamin monophosphate <=> ADP + Thiamin diphosphate (R00617, EC 2.7.4.16). Catalysed by thiamine-monophosphate kinase: thiL (ZOBELLIA_1836).

De novo pyrimidine biosynthesis, glutamine (+ PRPP) => UMP (module M00051, partly present)
(1) L-Glutamine <=> Carbamoyl phosphate. 2 ATP + L-Glutamine + HCO3- + H2O <=> 2 ADP + Orthophosphate + L-Glutamate + Carbamoyl phosphate (R00575, EC 6.3.5.5). Catalysed by carbamoyl-phosphate synthase large subunit: ZOBELLIA_3756, carB (ZOBELLIA_72); carbamoyl-phosphate synthase small subunit: carA (ZOBELLIA_2537).
(2) Carbamoyl phosphate <=> N-Carbamoyl-L-aspartate. Carbamoyl phosphate + L-Aspartate <=> Orthophosphate + N-Carbamoyl-L-aspartate (R01397, EC 2.1.3.2). Catalysed by aspartate carbamoyltransferase catalytic subunit: pyrB (ZOBELLIA_504).
(3) N-Carbamoyl-L-aspartate <=> (S)-Dihydroorotate. (S)-Dihydroorotate + H2O <=> N-Carbamoyl-L-aspartate (R01993, EC 3.5.2.3). Catalysed by dihydroorotase: pucH (ZOBELLIA_1306), pyrC (ZOBELLIA_4080).
(4) (S)-Dihydroorotate <=> Orotate. (S)-Dihydroorotate + Quinone <=> Orotate + Hydroquinone (R01868, EC 1.3.5.2). Catalysed by dihydroorotate dehydrogenase: pyrD (ZOBELLIA_2851).
(5) Orotate + 5-Phospho-alpha-D-ribose 1-diphosphate <=> Orotidine 5'-phosphate. Orotidine 5'-phosphate + Diphosphate <=> Orotate + 5-Phospho-alpha-D-ribose 1-diphosphate (R01870, EC 2.4.2.10). Catalysed by orotate phosphoribosyltransferase: pyrE (ZOBELLIA_689).
(6) Orotidine 5'-phosphate <=> UMP. Orotidine 5'-phosphate <=> UMP + CO2 (R00965, EC 4.1.1.23). Catalysed by orotidine-5'-phosphate decarboxylase: pyrF (ZOBELLIA_2799).

Arginine biosynthesis, glutamate => acetylcitrulline => arginine (module M00845, partly present)
(1) L-Glutamate <=> N-Acetyl-L-glutamate. Reaction R00259. No gene is listed for this step.
(2) N-Acetyl-L-glutamate <=> N-Acetyl-L-glutamate 5-phosphate. ATP + N-Acetyl-L-glutamate <=> ADP + N-Acetyl-L-glutamate 5-phosphate (R02649, EC 2.7.2.8). Catalysed by acetylglutamate kinase: argB (ZOBELLIA_1235).
(3) N-Acetyl-L-glutamate 5-phosphate <=> N-Acetyl-L-glutamate 5-semialdehyde. N-Acetyl-L-glutamate 5-semialdehyde + Orthophosphate + NADP+ <=> N-Acetyl-L-glutamate 5-phosphate + NADPH + H+ (R03443, EC 1.2.1.38). Catalysed by N-acetyl-gamma-glutamyl-phosphate reductase: argC (ZOBELLIA_1229).
(4) N-Acetyl-L-glutamate 5-semialdehyde <=> N-Acetylornithine. N-Acetylornithine + 2-Oxoglutarate <=> N-Acetyl-L-glutamate 5-semialdehyde + L-Glutamate (R02283, EC 2.6.1.11). Catalysed by acetylornithine/N-succinyldiaminopimelate aminotransferase: argD, ZOBELLIA_3672.
(5) N-Acetylornithine + Carbamoyl phosphate <=> N-Acetyl-L-citrulline. Reaction R07245. No gene is listed for this step.
(6) N-Acetyl-L-citrulline <=> L-Citrulline. N-Acetyl-L-citrulline + H2O <=> Acetate + L-Citrulline (R09107, EC 3.5.1.16). Catalysed by acetylornithine deacetylase: argE (ZOBELLIA_1236).
(7) L-Citrulline + L-Aspartate <=> N-(L-Arginino)succinate. ATP + L-Citrulline + L-Aspartate <=> AMP + Diphosphate + N-(L-Arginino)succinate (R01954, EC 6.3.4.5). Catalysed by argininosuccinate synthase: argG (ZOBELLIA_1228).
(8) N-(L-Arginino)succinate <=> L-Arginine + Fumarate. N-(L-Arginino)succinate <=> Fumarate + L-Arginine (R01086, EC 4.3.2.1). Catalysed by argininosuccinate lyase: argH (ZOBELLIA_1237).

PreQ1 biosynthesis, GTP => 7-Aminomethyl-7-deazaguanine (module M00988, partly present)
(1) GTP <=> Formamidopyrimidine nucleoside triphosphate. Reaction R00428 (folE1, folE2, folE3), as in step 1 of module M00126.
(2) Formamidopyrimidine nucleoside triphosphate <=> 2,5-Diaminopyrimidine nucleoside triphosphate. Reaction R05046 (folE1, folE2, folE3), as in step 2 of module M00126.
(3) 2,5-Diaminopyrimidine nucleoside triphosphate <=> 2,5-Diamino-6-(5'-triphosphoryl-3',4'-trihydroxy-2'-oxopentyl)-amino-4-oxopyrimidine. Reaction R05048 (folE1, folE2, folE3), as in step 3 of module M00126.
(4) 2,5-Diamino-6-(5'-triphosphoryl-3',4'-trihydroxy-2'-oxopentyl)-amino-4-oxopyrimidine <=> 7,8-Dihydroneopterin 3'-triphosphate. Reaction R04639 (folE1, folE2, folE3), as in step 4 of module M00126.
(5) 7,8-Dihydroneopterin 3'-triphosphate <=> 6-Carboxy-5,6,7,8-tetrahydropterin. 7,8-Dihydroneopterin 3'-triphosphate + H2O <=> 6-Carboxy-5,6,7,8-tetrahydropterin + Acetaldehyde + Triphosphate (R09959, EC 4.1.2.50). Catalysed by 6-pyruvoyltetrahydropterin/6-carboxytetrahydropterin synthase: ptsA (ZOBELLIA_1538), pts (ZOBELLIA_629).
(6) 6-Carboxy-5,6,7,8-tetrahydropterin <=> 7-Carboxy-7-carbaguanine. 6-Carboxy-5,6,7,8-tetrahydropterin <=> 7-Carboxy-7-carbaguanine + Ammonia (R10002, EC 4.3.99.3). Catalysed by 7-carboxy-7-deazaguanine synthase: ZOBELLIA_2582.
(7) 7-Carboxy-7-carbaguanine <=> 7-Cyano-7-carbaguanine. Reaction R09978. No gene is listed for this step.
(8) 7-Cyano-7-carbaguanine <=> 7-Aminomethyl-7-carbaguanine. Reaction R07605. No gene is listed for this step.

Shikimate pathway, phosphoenolpyruvate + erythrose-4P => chorismate (module M00022, partly present)
(1) Phosphoenolpyruvate + D-Erythrose 4-phosphate <=> 2-Dehydro-3-deoxy-D-arabino-heptonate 7-phosphate. Reaction R01826. No gene is listed for this step.
(2) 2-Dehydro-3-deoxy-D-arabino-heptonate 7-phosphate <=> 3-Dehydroquinate. 2-Dehydro-3-deoxy-D-arabino-heptonate 7-phosphate <=> 3-Dehydroquinate + Orthophosphate (R03083, EC 4.2.3.4). Catalysed by 3-dehydroquinate synthase: aroB2 (ZOBELLIA_4536), aroB1 (ZOBELLIA_493).
(3) 3-Dehydroquinate <=> 3-Dehydroshikimate. 3-Dehydroquinate <=> 3-Dehydroshikimate + H2O (R03084, EC 4.2.1.10). Catalysed by 3-dehydroquinate dehydratase II: aroQ (ZOBELLIA_526).
(4) 3-Dehydroshikimate <=> Shikimate. Reaction R02413. No gene is listed for this step.
(5) Shikimate <=> Shikimate 3-phosphate. ATP + Shikimate <=> ADP + Shikimate 3-phosphate (R02412, EC 2.7.1.71). Catalysed by shikimate kinase: aroK (ZOBELLIA_3013).
(6) Shikimate 3-phosphate <=> 5-O-(1-Carboxyvinyl)-3-phosphoshikimate. Phosphoenolpyruvate + Shikimate 3-phosphate <=> Orthophosphate + 5-O-(1-Carboxyvinyl)-3-phosphoshikimate (R03460, EC 2.5.1.19). Catalysed by 3-phosphoshikimate 1-carboxyvinyltransferase: aroA (ZOBELLIA_819).
(7) 5-O-(1-Carboxyvinyl)-3-phosphoshikimate <=> Chorismate. 5-O-(1-Carboxyvinyl)-3-phosphoshikimate <=> Chorismate + Orthophosphate (R01714, EC 4.2.3.5). Catalysed by chorismate synthase: aroC (ZOBELLIA_4404).

Pyrimidine deoxyribonucleotide biosynthesis, UDP => dTTP (module M00938, partly present)
(1) UDP <=> dUDP. Reaction R02018 (rnrA1, rnrA2, rnrB1, rnrB2), as in step 7 of module M00053.
(2) dUDP <=> dUTP. Reaction R02331 (ndkA), as in step 8 of module M00053.
(3) dUTP <=> dUMP. dUTP + H2O <=> dUMP + Diphosphate (R02100, EC 3.6.1.23). Catalysed by dUTP diphosphatase: dut (ZOBELLIA_1785).
(4) dUMP <=> dTMP. dUMP + 5,10-Methylenetetrahydrofolate <=> Dihydrofolate + dTMP (R02101, EC 2.1.1.45). Catalysed by thymidylate synthase: thyA (ZOBELLIA_870).
(5) dTMP <=> dTDP. Reaction R02094. No gene is listed for this step.
(6) dTDP <=> dTTP. ATP + dTDP <=> ADP + dTTP (R02093, EC 2.7.4.6). Catalysed by nucleoside-diphosphate kinase: ndkA.

Glucuronate degradation, glucuronate => pyruvate + glyceraldehyde-3P (module M00061, partly present)
(1) D-Glucuronate <=> D-Fructuronate (R01482, EC 5.3.1.12). Catalysed by glucuronate isomerase: uxaC.
(2) D-Fructuronate <=> D-Mannonate. Reaction R02454. No gene is listed for this step.
(3) D-Mannonate <=> 2-Dehydro-3-deoxy-D-gluconate. D-Mannonate <=> 2-Dehydro-3-deoxy-D-gluconate + H2O (R05606, EC 4.2.1.8). Catalysed by mannonate dehydratase: uxuA1 (ZOBELLIA_3125), uxuA2 (ZOBELLIA_4701).
(4) 2-Dehydro-3-deoxy-D-gluconate <=> 2-Dehydro-3-deoxy-6-phospho-D-gluconate. Reaction R01541 (kdgK1, iolC, kdgK2), as in step 4 of module M00631.
(5) 2-Dehydro-3-deoxy-6-phospho-D-gluconate <=> Pyruvate + D-Glyceraldehyde 3-phosphate. Reaction R05605 (dgoA, eda), as in step 5 of module M00631.

Tyrosine degradation, tyrosine => homogentisate (module M00044, partly present)
(1) L-Tyrosine <=> 3-(4-Hydroxyphenyl)pyruvate. L-Tyrosine + 2-Oxoglutarate <=> 3-(4-Hydroxyphenyl)pyruvate + L-Glutamate (R00734, EC 2.6.1.1, 2.6.1.9). Catalysed by aspartate aminotransferase: aatB (ZOBELLIA_705), aatA (ZOBELLIA_756); histidinol-phosphate aminotransferase: hisC2, hisC.
(2) 3-(4-Hydroxyphenyl)pyruvate <=> Homogentisate. 3-(4-Hydroxyphenyl)pyruvate + Oxygen <=> Homogentisate + CO2 (R02521, EC 1.13.11.27). Catalysed by 4-hydroxyphenylpyruvate dioxygenase: hpdA (ZOBELLIA_1442).
(3) Homogentisate <=> 4-Maleylacetoacetate. Homogentisate + Oxygen <=> 4-Maleylacetoacetate (R02519, EC 1.13.11.5). Catalysed by homogentisate 1,2-dioxygenase: hmgA (ZOBELLIA_2265).
(4) 4-Maleylacetoacetate <=> 4-Fumarylacetoacetate. Reaction R03181. No gene is listed for this step.
(5) 4-Fumarylacetoacetate <=> Acetoacetate + Fumarate. Acetoacetate + Fumarate <=> 4-Fumarylacetoacetate + H2O (R01364, EC 3.7.1.2). Catalysed by fumarylacetoacetase: fahA (ZOBELLIA_4743).

C5 isoprenoid biosynthesis, mevalonate pathway (module M00095, partly present)
(1) Acetyl-CoA <=> Acetoacetyl-CoA. Reaction R00238 (thlA, fadA), as in step 28 of module M00087.
(2) Acetoacetyl-CoA + Acetyl-CoA <=> (S)-3-Hydroxy-3-methylglutaryl-CoA. Reaction R01978. No gene is listed for this step.
(3) (S)-3-Hydroxy-3-methylglutaryl-CoA <=> (R)-Mevalonate. Reaction R02082. No gene is listed for this step.
(4) (R)-Mevalonate <=> (R)-5-Phosphomevalonate. ATP + (R)-Mevalonate <=> ADP + (R)-5-Phosphomevalonate (R02245, EC 2.7.1.36). Catalysed by mevalonate kinase: mvkA (ZOBELLIA_1242).
(5) (R)-5-Phosphomevalonate <=> (R)-5-Diphosphomevalonate. Reaction R03245. No gene is listed for this step.
(6) (R)-5-Diphosphomevalonate <=> Isopentenyl diphosphate. ATP + (R)-5-Diphosphomevalonate <=> ADP + Orthophosphate + Isopentenyl diphosphate + CO2 (R01121, EC 4.1.1.33). Catalysed by diphosphomevalonate decarboxylase: mvdA (ZOBELLIA_1243).
(7) Isopentenyl diphosphate <=> Dimethylallyl diphosphate (R01123, EC 5.3.3.2). Catalysed by isopentenyl-diphosphate Delta-isomerase: ZOBELLIA_21, idiA (ZOBELLIA_630).

Assimilatory sulfate reduction, sulfate => H2S (module M00176, partly present)
(1) Sulfate <=> Adenylyl sulfate. ATP + Sulfate <=> Diphosphate + Adenylyl sulfate (R00529, EC 2.7.7.4). Catalysed by sulfate adenylyltransferase subunit 1: cysN (ZOBELLIA_842); sulfate adenylyltransferase subunit 2: cysD (ZOBELLIA_843).
(2) Adenylyl sulfate <=> 3'-Phosphoadenylyl sulfate. Reaction R00509. No gene is listed for this step.
(3) 3'-Phosphoadenylyl sulfate <=> Sulfite. Thioredoxin + 3'-Phosphoadenylyl sulfate <=> Thioredoxin disulfide + Sulfite + Adenosine 3',5'-bisphosphate (R02021, EC 1.8.4.8). Catalysed by phosphoadenosine phosphosulfate reductase: cysH (ZOBELLIA_844).
(4) Sulfite <=> Hydrogen sulfide. Hydrogen sulfide + 3 NADP+ + 3 H2O <=> Sulfite + 3 NADPH + 3 H+ (R00858, EC 1.8.1.2). Catalysed by sulfite reductase (NADPH) flavoprotein alpha-component: ZOBELLIA_3026, cysJ (ZOBELLIA_305); sulfite reductase (NADPH) hemoprotein beta-component: cysI (ZOBELLIA_304). Alternatively: Hydrogen sulfide + 6 Oxidized ferredoxin + 3 H2O <=> Sulfite + 6 Reduced ferredoxin + 6 H+ (R00859, EC 1.8.7.1). Catalysed by sulfite reductase (ferredoxin): sirA (ZOBELLIA_841).

Denitrification, nitrate => nitrogen (module M00529, partly present)
(1) Nitrate <=> Nitrite. Reaction R00798 (napA, napB), as in step 1 of module M00530.
- Alternative to step 1: Nitrate <=> Nitrite. Reaction R03071 (napA), as in step 1 of module M00530.
(2) Nitrite <=> Nitric oxide. Reaction R00783 or R00785. No gene is listed for this step.
(3) Nitric oxide <=> Nitrous oxide. 2 Nitric oxide + 2 Ferrocytochrome c + 2 H+ <=> Nitrous oxide + 2 Ferricytochrome c + H2O (R00294, EC 1.7.2.5). Catalysed by nitric oxide reductase subunit B: norBC (ZOBELLIA_4311).
(4) Nitrous oxide <=> Nitrogen. Nitrogen + 2 Ferricytochrome c + H2O <=> Nitrous oxide + 2 Ferrocytochrome c + 2 H+ (R02804, EC 1.7.2.4). Catalysed by nitrous-oxide reductase: nosZ (ZOBELLIA_2236).

Galactonate degradation, De Ley-Doudoroff pathway, galactonate => glycerate-3P (module M00552, partly present)
(1) D-Galactonate <=> 2-Dehydro-3-deoxy-D-galactonate. D-Galactonate <=> 2-Dehydro-3-deoxy-D-galactonate + H2O (R03033, EC 4.2.1.6). Catalysed by galactonate dehydratase: ZOBELLIA_319, dgoD (ZOBELLIA_4653), dgoD (ZOBELLIA_589).
(2) 2-Dehydro-3-deoxy-D-galactonate <=> 2-Dehydro-3-deoxy-6-phospho-D-galactonate. ATP + 2-Dehydro-3-deoxy-D-galactonate <=> ADP + 2-Dehydro-3-deoxy-6-phospho-D-galactonate (R03387, EC 2.7.1.58). Catalysed by 2-dehydro-3-deoxygalactonokinase: dgoK (ZOBELLIA_3154).
(3) 2-Dehydro-3-deoxy-6-phospho-D-galactonate <=> D-Glyceraldehyde 3-phosphate. Reaction R01064. No gene is listed for this step.
(4) D-Glyceraldehyde 3-phosphate <=> 3-Phospho-D-glyceroyl phosphate. Reaction R01061 (gapA, gapB, gapC, gapD), as in step 6 of module M00001.
(5) 3-Phospho-D-glyceroyl phosphate <=> 3-Phospho-D-glycerate. Reaction R01512 (pgkA), as in step 7 of module M00001.

Molybdenum cofactor biosynthesis, GTP => molybdenum cofactor (module M00880, partly present)
(1) GTP <=> (8S)-3',8-Cyclo-7,8-dihydroguanosine 5'-triphosphate. GTP + S-Adenosyl-L-methionine + Reduced acceptor <=> (8S)-3',8-Cyclo-7,8-dihydroguanosine 5'-triphosphate + 5'-Deoxyadenosine + L-Methionine + Acceptor (R09394, EC 4.1.99.22). Catalysed by GTP 3',8-cyclase: moaA (ZOBELLIA_3681).
(2) (8S)-3',8-Cyclo-7,8-dihydroguanosine 5'-triphosphate <=> Precursor Z. (8S)-3',8-Cyclo-7,8-dihydroguanosine 5'-triphosphate + H2O <=> Precursor Z + Diphosphate (R11372, EC 4.6.1.17). Catalysed by cyclic pyranopterin monophosphate synthase: moaC (ZOBELLIA_3682).
(3) Precursor Z <=> Molybdopterin. Precursor Z + 2 Thiocarboxy-[sulfur-carrier protein] <=> Molybdopterin + 2 Sulfur-carrier protein (R09395, EC 2.8.1.12). Catalysed by molybdopterin synthase catalytic subunit: moaE2 (ZOBELLIA_3216), moaE1 (ZOBELLIA_3680).
(4) Molybdopterin <=> Adenylated molybdopterin. Reaction R09726. No gene is listed for this step.
(5) Adenylated molybdopterin <=> Molybdoenzyme molybdenum cofactor. Adenylated molybdopterin + Molybdate <=> Molybdoenzyme molybdenum cofactor + AMP + H2O (R09735, EC 2.10.1.1). Catalysed by molybdopterin molybdotransferase: moeA1 (ZOBELLIA_3214), moeA2 (ZOBELLIA_3707).

UDP-MurNAc biosynthesis, Fru-6P => UDP-MurNAc (module M00995, partly present)
(1) D-Fructose 6-phosphate <=> D-Glucosamine 6-phosphate. L-Glutamine + D-Fructose 6-phosphate <=> L-Glutamate + D-Glucosamine 6-phosphate (R00768, EC 2.6.1.16). Catalysed by glutamine---fructose-6-phosphate transaminase (isomerizing): glmS (ZOBELLIA_1408).
(2) D-Glucosamine 6-phosphate <=> alpha-D-Glucosamine 1-phosphate. Reaction R02060. No gene is listed for this step.
(3) alpha-D-Glucosamine 1-phosphate <=> N-Acetyl-alpha-D-glucosamine 1-phosphate. Reaction R05332. No gene is listed for this step.
(4) N-Acetyl-alpha-D-glucosamine 1-phosphate <=> UDP-N-acetyl-alpha-D-glucosamine. Reaction R00416. No gene is listed for this step.
(5) UDP-N-acetyl-alpha-D-glucosamine <=> UDP-N-acetyl-3-(1-carboxyvinyl)-D-glucosamine. Phosphoenolpyruvate + UDP-N-acetyl-alpha-D-glucosamine <=> UDP-N-acetyl-3-(1-carboxyvinyl)-D-glucosamine + Orthophosphate (R00660, EC 2.5.1.7). Catalysed by UDP-N-acetylglucosamine 1-carboxyvinyltransferase: murA (ZOBELLIA_3967).
(6) UDP-N-acetyl-3-(1-carboxyvinyl)-D-glucosamine <=> UDP-N-acetylmuramate. UDP-N-acetylmuramate + NAD+ <=> UDP-N-acetyl-3-(1-carboxyvinyl)-D-glucosamine + NADH + H+ (R03191, EC 1.3.1.98). Catalysed by UDP-N-acetylmuramate dehydrogenase: murB (ZOBELLIA_706). Alternatively: UDP-N-acetylmuramate + NADP+ <=> UDP-N-acetyl-3-(1-carboxyvinyl)-D-glucosamine + NADPH + H+ (R03192, EC 1.3.1.98). Catalysed by UDP-N-acetylmuramate dehydrogenase: murB.

Phenylalanine biosynthesis, chorismate => phenylpyruvate => phenylalanine (module M00024, partly present)
(1) Chorismate <=> Prephenate (R01715, EC 5.4.99.5). Catalysed by chorismate mutase: aroGH (ZOBELLIA_826).
